# Cardiolipin Biosynthesis CL(i-15:0/16:0/21:0/a-25:0) (SMP0315938)

Organism: Mus musculus
Category: Metabolite Pathway / Metabolic

## Summary
Cardiolipin (CL) is an important component of the inner mitochondrial membrane where it constitutes about 20% of the total lipid composition. It is essential for the optimal function of numerous enzymes that are involved in mitochondrial energy metabolism (Wikipedia). Cardiolipin biosynthesis occurs mainly in the mitochondria, but there also exists an alternative synthesis route for CDP-diacylglycerol that takes place in the endoplasmic reticulum. This second route may supplement this pathway. All membrane-localized enzymes are coloured dark green in the image. First, dihydroxyacetone phosphate (or glycerone phosphate) from glycolysis is used by the cytosolic enzyme glycerol-3-phosphate dehydrogenase [NAD(+)] to synthesize sn-glycerol 3-phosphate. Second, the mitochondrial outer membrane enzyme glycerol-3-phosphate acyltransferase esterifies an acyl-group to the sn-1 position of sn-glycerol 3-phosphate to form 1-acyl-sn-glycerol 3-phosphate (lysophosphatidic acid or LPA). Third, the enzyme 1-acyl-sn-glycerol-3-phosphate acyltransferase converts LPA into phosphatidic acid (PA or 1,2-diacyl-sn-glycerol 3-phosphate) by esterifying an acyl-group to the sn-2 position of the glycerol backbone. PA is then transferred to the inner mitochondrial membrane to continue cardiolipin synthesis. Fourth, magnesium-dependent phosphatidate cytidylyltransferase catalyzes the conversion of PA into CDP-diacylglycerol. Fifth, CDP-diacylglycerol--glycerol-3-phosphate 3-phosphatidyltransferase synthesizes phosphatidylglycerophosphate (PGP). Sixth, phosphatidylglycerophosphatase and protein-tyrosine phosphatase dephosphorylates PGP to form phosphatidylglycerol (PG). Last, cardiolipin synthase catalyzes the synthesis of cardiolipin by transferring a phosphatidyl group from a second CDP-diacylglycerol to PG. It requires a divalent metal cation cofactor.

## References
PMID 3027100, PMID 3755721, PMID 3015943, PMID 1721057, PMID 16682971, PMID 16141072